Pathway: Metabolic pathways - Panthera tigris altaica (Amur tiger) (part 11 of 14)
KEGG pathway ptg01100
Organism: Panthera tigris altaica (Amur tiger) (Eukaryotes > Animals > Mammals > Carnivora)
The steps and any description are KEGG's general ones. This genome's genes are matched to them by orthology.

[Further reactions]
- Dopamine <=> 3-Methoxytyramine. S-Adenosyl-L-methionine + Dopamine <=> S-Adenosyl-L-homocysteine + 3-Methoxytyramine (R04301, EC 2.1.1.6). Catalysed by catechol O-methyltransferase: COMT (102959975), 102971592.
- 3-Methoxytyramine <=> 3-Methoxy-4-hydroxyphenylacetaldehyde. 3-Methoxytyramine + H2O + Oxygen <=> 3-Methoxy-4-hydroxyphenylacetaldehyde + Hydrogen peroxide + Ammonia (R04890, EC 1.4.3.4). Catalysed by monoamine oxidase: MAOB, MAOA.
- 3-Methoxy-4-hydroxyphenylacetaldehyde <=> Homovanillate. 3-Methoxy-4-hydroxyphenylacetaldehyde + NAD+ + H2O <=> Homovanillate + NADH + H+ (R04888, EC 1.2.1.5). Catalysed by aldehyde dehydrogenase (NAD(P)+): ALDH3A1, ALDH3B2, ALDH3B1.
- Homovanillate <=> 3,4-Dihydroxyphenylacetate. S-Adenosyl-L-methionine + 3,4-Dihydroxyphenylacetate <=> S-Adenosyl-L-homocysteine + Homovanillate (R03304, EC 2.1.1.6). Catalysed by catechol O-methyltransferase: COMT, 102971592.
- 3-Methoxy-4-hydroxyphenylacetaldehyde <=> Homovanillate. 3-Methoxy-4-hydroxyphenylacetaldehyde + NADP+ + H2O <=> Homovanillate + NADPH + H+ (R04889, EC 1.2.1.5). Catalysed by aldehyde dehydrogenase (NAD(P)+): ALDH3A1, ALDH3B2, ALDH3B1.
- gamma-L-Glutamyl-L-cysteine <=> 5-Oxoproline + L-Cysteine (R02743, EC 4.3.2.9). Catalysed by gamma-glutamylcyclotransferase: GGCT (102972301).
- 5-Oxoproline <=> L-Glutamate. ATP + 5-Oxoproline + 2 H2O <=> ADP + Orthophosphate + L-Glutamate (R00251, EC 3.5.2.9). Catalysed by 5-oxoprolinase (ATP-hydrolysing): OPLAH (102954864).
- Propanoate <=> Propanoyl-CoA. ATP + Propanoate + CoA <=> AMP + Diphosphate + Propanoyl-CoA (R00925, EC 6.2.1.1, 6.2.1.17). Catalysed by acetyl-CoA synthetase: ACSS1, ACSS2; propionyl-CoA synthetase: ACSS3 (102959499).
- D-Tagatose 6-phosphate <=> D-Tagatose 1,6-bisphosphate. D-Tagatose 6-phosphate + ATP <=> D-Tagatose 1,6-bisphosphate + ADP (R03236, EC 2.7.1.11). Catalysed by 6-phosphofructokinase 1: PFKP, PFKM, PFKL.
- D-Tagatose 6-phosphate <=> D-Tagatose 1,6-bisphosphate. CTP + D-Tagatose 6-phosphate <=> CDP + D-Tagatose 1,6-bisphosphate (R03237, EC 2.7.1.11). Catalysed by 6-phosphofructokinase 1: PFKP, PFKM, PFKL.
- D-Tagatose 6-phosphate <=> D-Tagatose 1,6-bisphosphate. UTP + D-Tagatose 6-phosphate <=> UDP + D-Tagatose 1,6-bisphosphate (R03238, EC 2.7.1.11). Catalysed by 6-phosphofructokinase 1: PFKP, PFKM, PFKL.
- D-Tagatose 6-phosphate <=> D-Tagatose 1,6-bisphosphate. ITP + D-Tagatose 6-phosphate <=> IDP + D-Tagatose 1,6-bisphosphate (R03239, EC 2.7.1.11). Catalysed by 6-phosphofructokinase 1: PFKP, PFKM, PFKL.
- D-myo-Inositol 1,4,5-trisphosphate <=> 1D-myo-Inositol 1,4-bisphosphate. D-myo-Inositol 1,4,5-trisphosphate + H2O <=> 1D-myo-Inositol 1,4-bisphosphate + Orthophosphate (R03394, EC 3.1.3.56). Catalysed by inositol polyphosphate 5-phosphatase INPP5A: INPP5A; inositol polyphosphate 5-phosphatase INPP5J/K: INPP5J, INPP5K.
- 1D-myo-Inositol 1,4-bisphosphate <=> myo-Inositol 4-phosphate. 1D-myo-Inositol 1,4-bisphosphate + H2O <=> myo-Inositol 4-phosphate + Orthophosphate (R03393, EC 3.1.3.57). Catalysed by inositol polyphosphate 1-phosphatase: INPP1.
- myo-Inositol 4-phosphate <=> myo-Inositol. myo-Inositol 4-phosphate + H2O <=> myo-Inositol + Orthophosphate (R01186, EC 3.1.3.25). Catalysed by myo-inositol-1(or 4)-monophosphatase: IMPA1, IMPA2.
- D-myo-Inositol 1,4,5-trisphosphate <=> 1D-myo-Inositol 1,3,4,5-tetrakisphosphate. 1D-myo-Inositol 1,3,4,5-tetrakisphosphate + H2O <=> D-myo-Inositol 1,4,5-trisphosphate + Orthophosphate (R03434, EC 3.1.3.62). Catalysed by multiple inositol-polyphosphate phosphatase / 2,3-bisphosphoglycerate 3-phosphatase: MINPP1.
- 1D-myo-Inositol 1,3,4,5-tetrakisphosphate <=> 1D-myo-Inositol 1,3,4-trisphosphate. ATP + 1D-myo-Inositol 1,3,4-trisphosphate <=> ADP + 1D-myo-Inositol 1,3,4,5-tetrakisphosphate (R03428, EC 2.7.1.159). Catalysed by inositol-1,3,4-trisphosphate 5/6-kinase / inositol-tetrakisphosphate 1-kinase: ITPK1.
- D-myo-Inositol 1,4,5-trisphosphate <=> 1D-myo-Inositol 1,4,5,6-tetrakisphosphate. ATP + D-myo-Inositol 1,4,5-trisphosphate <=> ADP + 1D-myo-Inositol 1,4,5,6-tetrakisphosphate (R05800, EC 2.7.1.151). Catalysed by inositol-polyphosphate multikinase: IPMK.
- 1D-myo-Inositol 1,4,5,6-tetrakisphosphate <=> 1D-myo-Inositol 1,3,4,5,6-pentakisphosphate. ATP + 1D-myo-Inositol 1,4,5,6-tetrakisphosphate <=> ADP + 1D-myo-Inositol 1,3,4,5,6-pentakisphosphate (R05801, EC 2.7.1.151). Catalysed by inositol-polyphosphate multikinase: IPMK.
- Putrescine <=> 4-Aminobutyraldehyde. Putrescine + Oxygen + H2O <=> 4-Aminobutyraldehyde + Ammonia + Hydrogen peroxide (R01151, EC 1.4.3.22). Catalysed by diamine oxidase: AOC1.
- 4-Aminobutyraldehyde <=> 4-Aminobutanoate. 4-Aminobutyraldehyde + NADP+ + H2O <=> 4-Aminobutanoate + NADPH + H+ (R01986, EC 1.2.1.3). Catalysed by aldehyde dehydrogenase (NAD+): ALDH16A1, ALDH1B1, ALDH2, ALDH3A2; aldehyde dehydrogenase family 9 member A1: ALDH9A1; aldehyde dehydrogenase family 7 member A1: ALDH7A1.
- 4-Aminobutyraldehyde <=> 4-Aminobutanoate. 4-Aminobutyraldehyde + NAD+ + H2O <=> 4-Aminobutanoate + NADH + H+ (R02549, EC 1.2.1.3). Catalysed by aldehyde dehydrogenase (NAD+): ALDH16A1, ALDH1B1, ALDH2, ALDH3A2; aldehyde dehydrogenase family 9 member A1: ALDH9A1; aldehyde dehydrogenase family 7 member A1: ALDH7A1.
- N-Methylputrescine <=> 1-Methylpyrrolinium. N-Methylputrescine + Oxygen + H+ <=> 1-Methylpyrrolinium + Hydrogen peroxide + Ammonia (R04027, EC 1.4.3.21). Catalysed by primary-amine oxidase: 102950796, 102951108, AOC2.
- Putrescine <=> N-Acetylputrescine. Acetyl-CoA + Putrescine <=> CoA + N-Acetylputrescine (R01154, EC 2.3.1.57). Catalysed by diamine N-acetyltransferase: SAT2 (102962858), SAT1 (102972097).
- Spermidine <=> Spermine. S-Adenosylmethioninamine + Spermidine <=> 5'-Methylthioadenosine + Spermine (R02869, EC 2.5.1.22). Catalysed by spermine synthase: SMS (102954471).
- 5-Hydroxy-L-tryptophan <=> 5-Hydroxy-N-formylkynurenine. 5-Hydroxy-L-tryptophan + Oxygen <=> 5-Hydroxy-N-formylkynurenine (R02702, EC 1.13.11.52). Catalysed by indoleamine 2,3-dioxygenase: IDO2, IDO1.
- 5-Hydroxy-N-formylkynurenine <=> 5-Hydroxykynurenine. 5-Hydroxy-N-formylkynurenine + H2O <=> 5-Hydroxykynurenine + Formate (R04911, EC 3.5.1.9). Catalysed by arylformamidase: AFMID.
- L-Noradrenaline <=> 3,4-Dihydroxymandelaldehyde. L-Noradrenaline + H2O + Oxygen <=> 3,4-Dihydroxymandelaldehyde + Ammonia + Hydrogen peroxide (R02532, EC 1.4.3.4). Catalysed by monoamine oxidase: MAOB, MAOA.
- 3,4-Dihydroxymandelaldehyde <=> L-Adrenaline. L-Adrenaline + H2O + Oxygen <=> 3,4-Dihydroxymandelaldehyde + Methylamine + Hydrogen peroxide (R02919, EC 1.4.3.4). Catalysed by monoamine oxidase: MAOB, MAOA.
- L-Adrenaline <=> L-Metanephrine. S-Adenosyl-L-methionine + L-Adrenaline <=> S-Adenosyl-L-homocysteine + L-Metanephrine (R02920, EC 2.1.1.6). Catalysed by catechol O-methyltransferase: COMT, 102971592.
- L-Metanephrine <=> 3-Methoxy-4-hydroxyphenylglycolaldehyde. L-Metanephrine + H2O + Oxygen <=> 3-Methoxy-4-hydroxyphenylglycolaldehyde + Hydrogen peroxide + Methylamine (R04894, EC 1.4.3.4). Catalysed by monoamine oxidase: MAOB, MAOA.
- 3-Methoxy-4-hydroxyphenylglycolaldehyde <=> 3-Methoxy-4-hydroxymandelate. 3-Methoxy-4-hydroxyphenylglycolaldehyde + NAD+ + H2O <=> 3-Methoxy-4-hydroxymandelate + NADH + H+ (R04891, EC 1.2.1.5). Catalysed by aldehyde dehydrogenase (NAD(P)+): ALDH3A1, ALDH3B2, ALDH3B1.
- 3-Methoxy-4-hydroxyphenylglycolaldehyde <=> 3-Methoxy-4-hydroxymandelate. 3-Methoxy-4-hydroxyphenylglycolaldehyde + NADP+ + H2O <=> 3-Methoxy-4-hydroxymandelate + NADPH + H+ (R04892, EC 1.2.1.5). Catalysed by aldehyde dehydrogenase (NAD(P)+): ALDH3A1, ALDH3B2, ALDH3B1.
- 3,4-Dihydroxymandelaldehyde <=> 3,4-Dihydroxyphenylethyleneglycol. 3,4-Dihydroxyphenylethyleneglycol + NAD+ <=> 3,4-Dihydroxymandelaldehyde + NADH + H+ (R04880, EC 1.1.1.1). Catalysed by S-(hydroxymethyl)glutathione dehydrogenase / alcohol dehydrogenase: ADH5; alcohol dehydrogenase 1/7: 102970414; alcohol dehydrogenase 4: ADH4.
- 3,4-Dihydroxyphenylethyleneglycol <=> 3-Methoxy-4-hydroxyphenylethyleneglycol. S-Adenosyl-L-methionine + 3,4-Dihydroxyphenylethyleneglycol <=> S-Adenosyl-L-homocysteine + 3-Methoxy-4-hydroxyphenylethyleneglycol (R04881, EC 2.1.1.6). Catalysed by catechol O-methyltransferase: COMT, 102971592.
- 3,4-Dihydroxymandelaldehyde <=> 3,4-Dihydroxymandelate. 3,4-Dihydroxymandelaldehyde + NAD+ + H2O <=> 3,4-Dihydroxymandelate + NADH + H+ (R04882, EC 1.2.1.5). Catalysed by aldehyde dehydrogenase (NAD(P)+): ALDH3A1, ALDH3B2, ALDH3B1.
- 3,4-Dihydroxymandelate <=> 3-Methoxy-4-hydroxymandelate. S-Adenosyl-L-methionine + 3,4-Dihydroxymandelate <=> S-Adenosyl-L-homocysteine + 3-Methoxy-4-hydroxymandelate (R04887, EC 2.1.1.6). Catalysed by catechol O-methyltransferase: COMT, 102971592.
- 3,4-Dihydroxymandelaldehyde <=> 3,4-Dihydroxymandelate. 3,4-Dihydroxymandelaldehyde + NADP+ + H2O <=> 3,4-Dihydroxymandelate + NADPH + H+ (R04883, EC 1.2.1.5). Catalysed by aldehyde dehydrogenase (NAD(P)+): ALDH3A1, ALDH3B2, ALDH3B1.
- L-Noradrenaline <=> L-Normetanephrine. S-Adenosyl-L-methionine + L-Noradrenaline <=> S-Adenosyl-L-homocysteine + L-Normetanephrine (R02534, EC 2.1.1.6). Catalysed by catechol O-methyltransferase: COMT, 102971592.
- L-Normetanephrine <=> 3-Methoxy-4-hydroxyphenylglycolaldehyde. L-Normetanephrine + H2O + Oxygen <=> 3-Methoxy-4-hydroxyphenylglycolaldehyde + Ammonia + Hydrogen peroxide (R04893, EC 1.4.3.4). Catalysed by monoamine oxidase: MAOB, MAOA.
- L-Glutamate 5-semialdehyde <=> L-Glutamate. L-Glutamate 5-semialdehyde + NAD+ + H2O <=> L-Glutamate + NADH + H+ (R00245, EC 1.2.1.88). Catalysed by 1-pyrroline-5-carboxylate dehydrogenase: ALDH4A1.
- 3'-Phosphoadenylyl sulfate <=> Adenylyl sulfate. 3'-Phosphoadenylyl sulfate + H2O <=> Adenylyl sulfate + Orthophosphate (R00508, EC 3.1.3.7). Catalysed by 3'(2'), 5'-bisphosphate nucleotidase: BPNT1 (102948751); Golgi-resident PAP phosphatase: IMPAD1 (102950783).
- D-Galactose <=> Galactitol. D-Galactose + NADH + H+ <=> Galactitol + NAD+ (R01093, EC 1.1.1.21). Catalysed by aldehyde reductase: AKR1B1.
- D-Galactose <=> Galactitol. D-Galactose + NADPH + H+ <=> Galactitol + NADP+ (R01095, EC 1.1.1.21). Catalysed by aldehyde reductase: AKR1B1.
- UDP-alpha-D-galactose <=> Lactose. UDP-alpha-D-galactose + D-Glucose <=> UDP + Lactose (R00503, EC 2.4.1.22). Catalysed by alpha-lactalbumin: LALBA (102972113); beta-1,4-galactosyltransferase 1: B4GALT1; beta-1,4-galactosyltransferase 2: B4GALT2.
- Lactose <=> alpha-D-Glucose + D-Galactose. Lactose + H2O <=> alpha-D-Glucose + D-Galactose (R01678, EC 3.2.1.108, 3.2.1.23). Catalysed by lactase-phlorizin hydrolase: LCT (102949288); beta-galactosidase: GLB1.
- Raffinose <=> Sucrose. Raffinose + H2O <=> D-Galactose + Sucrose (R01103, EC 3.2.1.22). Catalysed by alpha-galactosidase: GLA (102949540).
- Melibiose <=> D-Glucose. Melibiose + H2O <=> D-Galactose + D-Glucose (R01101, EC 3.2.1.22). Catalysed by alpha-galactosidase: GLA.
- D-Gal alpha 1->6D-Gal alpha 1->6D-Glucose <=> D-Galactose. D-Gal alpha 1->6D-Gal alpha 1->6D-Glucose + H2O <=> D-Galactose + Melibiose (R05549, EC 3.2.1.22). Catalysed by alpha-galactosidase: GLA.
- Raffinose <=> Stachyose. Stachyose + H2O <=> Raffinose + D-Galactose (R03634, EC 3.2.1.22). Catalysed by alpha-galactosidase: GLA.
- 1-Alkyl-2-acylglycerol <=> 1-Alkyl-2-acylglycerophosphoethanolamine. CDP-ethanolamine + 1-Alkyl-2-acylglycerol <=> CMP + 1-Alkyl-2-acylglycerophosphoethanolamine (R06364, EC 2.7.8.1). Catalysed by ethanolaminephosphotransferase: SELENOI; choline/ethanolamine phosphotransferase: CEPT1.
- sn-Glycerol 3-phosphate <=> Glycerone phosphate. sn-Glycerol 3-phosphate + NAD+ <=> Glycerone phosphate + NADH + H+ (R00842, EC 1.1.1.8). Catalysed by glycerol-3-phosphate dehydrogenase (NAD+): GPD1L (102953262), GPD1 (102961238).
- sn-Glycerol 3-phosphate <=> Glycerol. ATP + Glycerol <=> ADP + sn-Glycerol 3-phosphate (R00847, EC 2.7.1.30). Catalysed by glycerol kinase: GK2 (102950835), 102952255, GK (102970044).
- sn-Glycerol 3-phosphate <=> Glycerone phosphate. sn-Glycerol 3-phosphate + FAD <=> Glycerone phosphate + FADH2 (R00848, EC 1.1.5.3). Catalysed by glycerol-3-phosphate dehydrogenase: GPD2 (102957949).
- Acylglycerone phosphate <=> O-Alkylglycerone phosphate. Acylglycerone phosphate + Long-chain alcohol <=> O-Alkylglycerone phosphate + Long-chain acid anion (R04311, EC 2.5.1.26). Catalysed by alkyldihydroxyacetonephosphate synthase: AGPS (102967317).
- 1-Alkyl-2-acetyl-sn-glycerol <=> 2-Acetyl-1-alkyl-sn-glycero-3-phosphocholine. CDP-choline + 1-Alkyl-2-acetyl-sn-glycerol <=> CMP + 2-Acetyl-1-alkyl-sn-glycero-3-phosphocholine (R04321, EC 2.7.8.2). Catalysed by diacylglycerol cholinephosphotransferase: CHPT1; choline/ethanolamine phosphotransferase: CEPT1.
- 2-Acetyl-1-alkyl-sn-glycero-3-phosphocholine <=> 1-Organyl-2-lyso-sn-glycero-3-phosphocholine. Acetyl-CoA + 1-Organyl-2-lyso-sn-glycero-3-phosphocholine <=> CoA + 2-Acetyl-1-alkyl-sn-glycero-3-phosphocholine (R03437, EC 2.3.1.67). Catalysed by lysophosphatidylcholine acyltransferase / lyso-PAF acetyltransferase: LPCAT2 (102959706), LPCAT1 (102971071); lysophospholipid acyltransferase: LPCAT4 (102949323).
- 1-Organyl-2-lyso-sn-glycero-3-phosphocholine <=> 1-Radyl-2-acyl-sn-glycero-3-phosphocholine. Acyl-CoA + 1-Organyl-2-lyso-sn-glycero-3-phosphocholine <=> CoA + 1-Radyl-2-acyl-sn-glycero-3-phosphocholine (R03438, EC 2.3.1.23). Catalysed by lysophosphatidylcholine acyltransferase / lyso-PAF acetyltransferase: LPCAT2, LPCAT1.
- 1-Organyl-2-lyso-sn-glycero-3-phosphocholine <=> 1-Radyl-2-acyl-sn-glycero-3-phosphocholine. 1-Radyl-2-acyl-sn-glycero-3-phosphocholine + H2O <=> 1-Organyl-2-lyso-sn-glycero-3-phosphocholine + Carboxylate (R07387, EC 3.1.1.4). Catalysed by secretory phospholipase A2: PLA2G3, PLA2G2C, PLA2G2F, PLA2G2D, PLA2G5, PLA2G2E, PLA2G1B, PLA2G12B, 102970253; phospholipase B1, membrane-associated: PLB1; cytosolic phospholipase A2: PLA2G4A, PLA2G4B, PLA2G4E, PLA2G4F, PLA2G4D; calcium-independent phospholipase A2: PLA2G6; HRAS-like suppressor 3: PLA2G16.
- 2-Acetyl-1-alkyl-sn-glycero-3-phosphocholine <=> 1-Organyl-2-lyso-sn-glycero-3-phosphocholine. 2-Acetyl-1-alkyl-sn-glycero-3-phosphocholine + H2O <=> 1-Organyl-2-lyso-sn-glycero-3-phosphocholine + Acetate (R04452, EC 3.1.1.47). Catalysed by platelet-activating factor acetylhydrolase: PAFAH2 (102954829), PLA2G7 (102969762); platelet-activating factor acetylhydrolase IB subunit alpha: PAFAH1B1 (102954050); platelet-activating factor acetylhydrolase IB subunit beta/gamma: PAFAH1B2 (102951370), PAFAH1B3 (102962545).
- 1,2-Diacyl-sn-glycerol <=> Phosphatidate. ATP + 1,2-Diacyl-sn-glycerol <=> ADP + Phosphatidate (R02240, EC 2.7.1.107). Catalysed by diacylglycerol kinase (ATP): DGKE (102949131), DGKH (102953527), DGKB (102953615), DGKZ (102955021), DGKI (102955413), DGKA (102958925), DGKQ (102960474), DGKG (102963006), DGKK (102971423), DGKD (102972280).
- N-Acetyl-D-glucosamine 6-phosphate <=> D-Glucosamine 6-phosphate. N-Acetyl-D-glucosamine 6-phosphate + H2O <=> D-Glucosamine 6-phosphate + Acetate (R02059, EC 3.5.1.25). Catalysed by N-acetylglucosamine-6-phosphate deacetylase: AMDHD2 (102960151).
- cis-4-Hydroxy-D-proline <=> 1-Pyrroline-4-hydroxy-2-carboxylate. cis-4-Hydroxy-D-proline + Oxygen <=> 1-Pyrroline-4-hydroxy-2-carboxylate + Hydrogen peroxide (R04221, EC 1.4.3.3). Catalysed by D-amino-acid oxidase: DAO.
- 3-(Methylthio)propanoate <=> 1,2-Dihydroxy-5-(methylthio)pent-1-en-3-one. 1,2-Dihydroxy-5-(methylthio)pent-1-en-3-one + Oxygen <=> 3-(Methylthio)propanoate + Formate + CO (R07363, EC 1.13.11.53). Catalysed by 1,2-dihydroxy-3-keto-5-methylthiopentene dioxygenase: ADI1.
- Ethylene oxide <=> Ethylene glycol. Ethylene oxide + H2O <=> Ethylene glycol (R05842, EC 3.3.2.10). Catalysed by soluble epoxide hydrolase / lipid-phosphate phosphatase: EPHX2 (102957184).
- Phytic acid <=> 1-Diphosinositol pentakisphosphate. ATP + Phytic acid <=> ADP + 1-Diphosinositol pentakisphosphate (R05799, EC 2.7.4.24). Catalysed by inositol-hexakisphosphate/diphosphoinositol-pentakisphosphate 1-kinase: PPIP5K2 (102960108), PPIP5K1 (102971201).
- 1-Diphosinositol pentakisphosphate <=> 1D-myo-Inositol 1,5-bis(diphosphate) 2,3,4,6-tetrakisphosphate. ATP + 1-Diphosinositol pentakisphosphate <=> ADP + 1D-myo-Inositol 1,5-bis(diphosphate) 2,3,4,6-tetrakisphosphate (R10548, EC 2.7.4.21). Catalysed by inositol-hexakisphosphate 5-kinase: IP6K1 (102955437), IP6K2 (102967998), IP6K3 (102969983).
- Phytic acid <=> 5-PP-InsP5. ATP + Phytic acid <=> ADP + 5-PP-InsP5 (R09087, EC 2.7.4.21). Catalysed by inositol-hexakisphosphate 5-kinase: IP6K1, IP6K2, IP6K3.
- 5-PP-InsP5 <=> 1D-myo-Inositol 1,5-bis(diphosphate) 2,3,4,6-tetrakisphosphate. ATP + 5-PP-InsP5 <=> ADP + 1D-myo-Inositol 1,5-bis(diphosphate) 2,3,4,6-tetrakisphosphate (R08964, EC 2.7.4.24). Catalysed by inositol-hexakisphosphate/diphosphoinositol-pentakisphosphate 1-kinase: PPIP5K2, PPIP5K1.
- Calcidiol <=> Secalciferol. Calcidiol + 2 Reduced adrenal ferredoxin + 2 H+ + Oxygen <=> Secalciferol + 2 Oxidized adrenal ferredoxin + H2O (R09516, EC 1.14.15.16). Catalysed by vitamin D3 24-hydroxylase: 102967619.
- Calcitriol <=> Calcitetrol. Calcitriol + 2 Reduced adrenal ferredoxin + 2 H+ + Oxygen <=> Calcitetrol + 2 Oxidized adrenal ferredoxin + H2O (R09515, EC 1.14.15.16). Catalysed by vitamin D3 24-hydroxylase: 102967619.
- 1-Acylglycerol <=> 1-Acyl-sn-glycerol 3-phosphate. ATP + 1-Acylglycerol <=> ADP + 1-Acyl-sn-glycerol 3-phosphate (R02757, EC 2.7.1.94). Catalysed by acylglycerol kinase: AGK (102961797).
- 1-Acylglycerol <=> 1,2-Diacyl-sn-glycerol. Acyl-CoA + 1-Acylglycerol <=> CoA + 1,2-Diacyl-sn-glycerol (R03755, EC 2.3.1.22). Catalysed by 2-acylglycerol O-acyltransferase 3: MOGAT3; 2-acylglycerol O-acyltransferase 2: MOGAT2 (102952433); 2-acylglycerol O-acyltransferase 1: MOGAT1 (102961119).
- 1-Acylglycerol <=> 1,2-Diacyl-sn-glycerol. 2,3-Dehydroacyl-CoA + 1-Acylglycerol <=> CoA + 1,2-Diacyl-sn-glycerol (R03756, EC 2.3.1.22). Catalysed by 2-acylglycerol O-acyltransferase 3: MOGAT3; 2-acylglycerol O-acyltransferase 2: MOGAT2; 2-acylglycerol O-acyltransferase 1: MOGAT1.
- Lactosylceramide <=> Globotriaosylceramide. H2O + Globotriaosylceramide <=> D-Galactose + Lactosylceramide (R05961, EC 3.2.1.22). Catalysed by alpha-galactosidase: GLA.
- Globotriaosylceramide <=> Globoside. H2O + Globoside <=> N-Acetyl-D-galactosamine + Globotriaosylceramide (R05963, EC 3.2.1.52). Catalysed by hexosaminidase: HEXB, HEXA.
- Globoside <=> Galactosylgloboside. UDP-D-galactose + Globoside <=> UDP + Galactosylgloboside (R05964, EC 2.4.1.-). Catalysed by beta-1,3-galactosyltransferase 5: B3GALT5.
- Galactosylgloboside <=> Monosialylgalactosylgloboside. CMP-N-acetylneuraminate + Galactosylgloboside <=> CMP + Monosialylgalactosylgloboside (R05967, EC 2.4.3.2). Catalysed by beta-galactoside alpha-2,3-sialyltransferase (sialyltransferase 4A): ST3GAL1; beta-galactoside alpha-2,3-sialyltransferase (sialyltransferase 4B): ST3GAL2.
- Monosialylgalactosylgloboside <=> V3(NeuAc)2-Gb5Cer. Monosialylgalactosylgloboside + CMP-N-acetylneuraminate <=> V3(NeuAc)2-Gb5Cer + CMP (R13175, EC 2.4.3.8). Catalysed by alpha-N-acetylneuraminate alpha-2,8-sialyltransferase (sialyltransferase 8A): ST8SIA1.
- Globoside <=> IV4-alpha-Gal-Gb4Cer. UDP-D-galactose + Globoside <=> UDP + IV4-alpha-Gal-Gb4Cer (R11376, EC 2.4.1.228). Catalysed by lactosylceramide 4-alpha-galactosyltransferase: A4GALT.
- IV4-alpha-Gal-Gb4Cer <=> NORint. UDP-N-acetyl-D-galactosamine + IV4-alpha-Gal-Gb4Cer <=> UDP + NORint (R11379, EC 2.4.1.79). Catalysed by galactosylgalactosylglucosylceramide beta-D-acetylgalactosaminyltransferase: B3GALNT1.
- NORint <=> NOR2 antigen. UDP-D-galactose + NORint <=> UDP + NOR2 antigen (R11377, EC 2.4.1.228). Catalysed by lactosylceramide 4-alpha-galactosyltransferase: A4GALT.
- Lactosylceramide <=> iGb3-Cer. UDP-D-galactose + Lactosylceramide <=> UDP + iGb3-Cer (R11320, EC 2.4.1.87). Catalysed by alpha-1,3-galactosyltransferase 2: A3GALT2 (107180570).
- GM3 <=> GM2. UDP-N-acetyl-D-galactosamine + GM3 <=> UDP + GM2 (R05939, EC 2.4.1.92). Catalysed by (N-Acetylneuraminyl)-galactosylglucosylceramide N-acetylgalactosaminyltransferase: B4GALNT1 (102953164).
- GM2 <=> GM1. UDP-D-galactose + GM2 <=> UDP + GM1 (R05941, EC 2.4.1.62). Catalysed by ganglioside galactosyltransferase: B3GALT4 (102968511).
- GM1 <=> GD1a. CMP-N-acetylneuraminate + GM1 <=> CMP + GD1a (R05942, EC 2.4.3.2). Catalysed by beta-galactoside alpha-2,3-sialyltransferase (sialyltransferase 4A): ST3GAL1; beta-galactoside alpha-2,3-sialyltransferase (sialyltransferase 4B): ST3GAL2.
- GD1a <=> GT1a. CMP-N-acetylneuraminate + GD1a <=> CMP + GT1a (R05943, EC 2.4.3.-). Catalysed by alpha-N-acetyl-neuraminate alpha-2,8-sialyltransferase (sialyltransferase 8E): ST8SIA5.
- GM2 <=> GM1. GM1 + H2O <=> GM2 + D-Galactose (R06010, EC 3.2.1.23). Catalysed by beta-galactosidase: GLB1.
- GM3 <=> GM2. GM2 + H2O <=> GM3 + N-Acetyl-D-galactosamine (R06004, EC 3.2.1.52). Catalysed by hexosaminidase: HEXB, HEXA.
- GD3 <=> GD2. UDP-N-acetyl-D-galactosamine + GD3 <=> UDP + GD2 (R05946, EC 2.4.1.92). Catalysed by (N-Acetylneuraminyl)-galactosylglucosylceramide N-acetylgalactosaminyltransferase: B4GALNT1.
- GD2 <=> GD1b. UDP-D-galactose + GD2 <=> UDP + GD1b (R05948, EC 2.4.1.62). Catalysed by ganglioside galactosyltransferase: B3GALT4.
- GD1b <=> GT1b. CMP-N-acetylneuraminate + GD1b <=> CMP + GT1b (R05949, EC 2.4.3.2). Catalysed by beta-galactoside alpha-2,3-sialyltransferase (sialyltransferase 4A): ST3GAL1; beta-galactoside alpha-2,3-sialyltransferase (sialyltransferase 4B): ST3GAL2.
- GT1b <=> GQ1b. CMP-N-acetylneuraminate + GT1b <=> CMP + GQ1b (R05950, EC 2.4.99.-). Catalysed by alpha-N-acetyl-neuraminate alpha-2,8-sialyltransferase (sialyltransferase 8E): ST8SIA5.
- GT3 <=> GT2. UDP-N-acetyl-D-galactosamine + GT3 <=> UDP + GT2 (R05952, EC 2.4.1.92). Catalysed by (N-Acetylneuraminyl)-galactosylglucosylceramide N-acetylgalactosaminyltransferase: B4GALNT1.
- GT2 <=> GT1c. UDP-D-galactose + GT2 <=> UDP + GT1c (R05953, EC 2.4.1.62). Catalysed by ganglioside galactosyltransferase: B3GALT4.
- Phosphatidylethanolamine <=> Phosphatidate. Phosphatidylethanolamine + H2O <=> Ethanolamine + Phosphatidate (R02051, EC 3.1.4.4). Catalysed by phospholipase D1/2: PLD1, PLD2; phospholipase D3/4: PLD3.
- Phosphatidylethanolamine <=> Phosphatidylserine. Phosphatidylethanolamine + L-Serine <=> Phosphatidylserine + Ethanolamine (R07376, EC 2.7.8.29). Catalysed by phosphatidylserine synthase 2: PTDSS2 (102951536).
- CDP-diacylglycerol <=> Phosphatidylglycerophosphate. CDP-diacylglycerol + sn-Glycerol 3-phosphate <=> CMP + Phosphatidylglycerophosphate (R01801, EC 2.7.8.5). Catalysed by CDP-diacylglycerol---glycerol-3-phosphate 3-phosphatidyltransferase: PGS1 (102951421).
- CDP-diacylglycerol + Phosphatidylglycerol <=> Cardiolipin. Phosphatidylglycerol + CDP-diacylglycerol <=> Cardiolipin + CMP (R02030, EC 2.7.8.41). Catalysed by cardiolipin synthase (CMP-forming): CRLS1 (102970169).
- D-Glucose 6-phosphate <=> D-Glucose. ATP + D-Glucose <=> ADP + D-Glucose 6-phosphate (R00299, EC 2.7.1.1, 2.7.1.2). Catalysed by hexokinase: HK3, HK1, HKDC1, HK2; glucokinase: GCK.
- D-Glucose 6-phosphate <=> D-Glucose. D-Glucose 6-phosphate + H2O <=> D-Glucose + Orthophosphate (R00303, EC 3.1.3.9). Catalysed by glucose-6-phosphatase: G6PC, G6PC2, G6PC3.
- D-Glucose 6-phosphate <=> D-Fructose 6-phosphate (R00771, EC 5.3.1.9). Catalysed by glucose-6-phosphate isomerase: GPI.
- D-Glucose 6-phosphate <=> 1D-myo-Inositol 3-phosphate (R07324, EC 5.5.1.4). Catalysed by myo-inositol-1-phosphate synthase: ISYNA1 (102969775).
- D-Ornithine <=> 5-Amino-2-oxopentanoic acid. D-Ornithine + H2O + Oxygen <=> 5-Amino-2-oxopentanoic acid + Ammonia + Hydrogen peroxide (R02457, EC 1.4.3.3). Catalysed by D-amino-acid oxidase: DAO.
- Lactosylceramide <=> Glucosylceramide. Lactosylceramide + H2O <=> Glucosylceramide + D-Galactose (R03355, EC 3.2.1.23). Catalysed by beta-galactosidase: GLB1.
- Lactosylceramide <=> GA2. UDP-N-acetyl-D-galactosamine + Lactosylceramide <=> UDP + GA2 (R05938, EC 2.4.1.92). Catalysed by (N-Acetylneuraminyl)-galactosylglucosylceramide N-acetylgalactosaminyltransferase: B4GALNT1.
- GA2 <=> Asialo-GM1. UDP-D-galactose + GA2 <=> UDP + Asialo-GM1 (R05956, EC 2.4.1.62). Catalysed by ganglioside galactosyltransferase: B3GALT4.
- Asialo-GM1 <=> GM1b. CMP-N-acetylneuraminate + Asialo-GM1 <=> CMP + GM1b (R05957, EC 2.4.3.2). Catalysed by beta-galactoside alpha-2,3-sialyltransferase (sialyltransferase 4A): ST3GAL1; beta-galactoside alpha-2,3-sialyltransferase (sialyltransferase 4B): ST3GAL2.
- GM1b <=> GD1c. CMP-N-acetylneuraminate + GM1b <=> CMP + GD1c (R05958). Catalysed by alpha-N-acetyl-neuraminate alpha-2,8-sialyltransferase (sialyltransferase 8E): ST8SIA5.
- Lactosylceramide <=> Lactosylceramide sulfate. 3'-Phosphoadenylyl sulfate + Lactosylceramide <=> Adenosine 3',5'-bisphosphate + Lactosylceramide sulfate (R12960, EC 2.8.2.11). Catalysed by galactosylceramide sulfotransferase: GAL3ST1.
- Lactosylceramide sulfate <=> Gangliotriaosylceramide-II3 sulfate. UDP-N-acetyl-D-galactosamine + Lactosylceramide sulfate <=> UDP + Gangliotriaosylceramide-II3 sulfate (R12962, EC 2.4.1.92). Catalysed by (N-Acetylneuraminyl)-galactosylglucosylceramide N-acetylgalactosaminyltransferase: B4GALNT1.
- Lactosylceramide sulfate <=> Gangliotriaosylceramide-II3 sulfate. Gangliotriaosylceramide-II3 sulfate + H2O <=> Lactosylceramide sulfate + N-Acetyl-D-galactosamine (R12963, EC 3.2.1.52). Catalysed by hexosaminidase: HEXB, HEXA.
- Lactosylceramide <=> Lactosylceramide sulfate. Lactosylceramide sulfate + H2O <=> Lactosylceramide + Sulfate (R12961, EC 3.1.6.8). Catalysed by arylsulfatase A: ARSA.
- Glutathione <=> Cys-Gly. Glutathione + H2O <=> Cys-Gly + L-Glutamate (R00494, EC 3.4.19.13). Catalysed by gamma-glutamyltranspeptidase / glutathione hydrolase: GGT7 (102964946), GGT6 (102970266); gamma-glutamyltranspeptidase / glutathione hydrolase / leukotriene-C4 hydrolase: GGT1 (102958863), GGT5 (102959431).
- Cys-Gly <=> Glycine + L-Cysteine. Cys-Gly + H2O <=> L-Cysteine + Glycine (R00899, EC 3.4.11.1, 3.4.11.2). Catalysed by aminopeptidase N: ANPEP (102962318); cytosol aminopeptidase: LAP3 (102961625).
- Glutathione <=> (5-L-Glutamyl)-L-amino acid. Glutathione + L-Amino acid <=> Cys-Gly + (5-L-Glutamyl)-L-amino acid (R01262, EC 2.3.2.2). Catalysed by gamma-glutamyltranspeptidase / glutathione hydrolase: GGT7, GGT6; gamma-glutamyltranspeptidase / glutathione hydrolase / leukotriene-C4 hydrolase: GGT1, GGT5.
- (5-L-Glutamyl)-L-amino acid <=> 5-Oxoproline. (5-L-Glutamyl)-L-amino acid <=> 5-Oxoproline + L-Amino acid (R03749, EC 4.3.2.9). Catalysed by gamma-glutamylcyclotransferase: GGCT.
- Glutathione <=> R-S-Glutathione. RX + Glutathione <=> Halide + R-S-Glutathione (R03522, EC 2.5.1.18). Catalysed by glutathione S-transferase: 102949073, GSTM4 (102949366), 102949368, GSTM3 (102949663), MGST1 (102955989), GSTA2 (102958324), 102958599, 102958890, 102959987, 102960295, 102960578, 102960863, MGST2 (102962954), GSTO1 (102966922), GSTO2 (102967394), 102970472, MGST3 (102971089); prostaglandin-H2 D-isomerase / glutathione transferase: HPGDS (102970849); glutathione S-transferase kappa 1: GSTK1 (102950403); glutathione S-transferase P: GSTP1 (102964863); glutathione transferase: LANCL1 (102967990).
- R-S-Glutathione <=> R-S-Cysteinylglycine. R-S-Glutathione + H2O <=> R-S-Cysteinylglycine + L-Glutamate (R03916, EC 2.3.2.2). Catalysed by gamma-glutamyltranspeptidase / glutathione hydrolase: GGT7, GGT6; gamma-glutamyltranspeptidase / glutathione hydrolase / leukotriene-C4 hydrolase: GGT1, GGT5.
- R-S-Cysteinylglycine <=> S-Substituted L-cysteine. R-S-Cysteinylglycine + H2O <=> S-Substituted L-cysteine + Glycine (R04951, EC 3.4.11.1, 3.4.11.2). Catalysed by aminopeptidase N: ANPEP; cytosol aminopeptidase: LAP3.
- S-Substituted L-cysteine <=> S-Substituted N-acetyl-L-cysteine. Acetyl-CoA + S-Substituted L-cysteine <=> CoA + S-Substituted N-acetyl-L-cysteine (R04950, EC 2.3.1.80). Catalysed by N-acetyltransferase 8: NAT8B (102957307).
- Glutathione disulfide <=> Glutathione. 2 Glutathione + NADP+ <=> Glutathione disulfide + NADPH + H+ (R00115, EC 1.8.1.7). Catalysed by glutathione reductase (NADPH): GSR (102956995).
- Glutathione <=> 5-Oxoproline + Cys-Gly. Glutathione <=> Cys-Gly + 5-Oxoproline (R11861, EC 4.3.2.7). Catalysed by glutathione-specific gamma-glutamylcyclotransferase: CHAC1 (102962052), CHAC2 (102968625).
